One subsystem of Generated by homology with MetaCyc database (JunGeng/Microbiota-D3), a genome-scale metabolic model of Streptococcus mutans UA159: 3 reactions and 3 genes.

1. S-adenosylhomocysteine nucleosidase, EC 3.2.2.9
   S-adenosyl-L-homocysteine + H2O → adenine + S-ribosyl-L-homocysteine  (system)
   Genes: NP_721966.1
   Rhea 17806; KEGG R00194

2. S-ribosylhomocysteine lyase, EC 4.4.1.21
   S-ribosyl-L-homocysteine → autoinducer 2 + L-homocysteine  (system)
   Genes: NP_720916.1
   Rhea 17754; KEGG R01291

3. cystathionine gamma-synthase;cystathionine gamma-lyase;O-succinylhomoserine(thiol)-lyase, EC 2.5.1.48
   L-cysteine + O-succinyl-L-homoserine ⇌ L-cystathionine + H+ + succinate  (system)
   Genes: NP_722008.1
   Rhea 20397; KEGG R03260

Genes: NP_721966.1, NP_720916.1, NP_722008.1

Subsystem: L-cysteine biosynthesis VI (from L-methionine)